# Nitrogen metabolism - Campylobacter lari NCTC 11845
KEGG pathway cln00910
Organism: Campylobacter lari NCTC 11845 (Prokaryotes > Bacteria > Campylobacterota > Campylobacter)
The steps and any description are KEGG's general ones. This genome's genes are matched to them by orthology.
Class: Metabolism > Energy metabolism

[Dissimilatory nitrate reduction, nitrate => ammonia (module M00530, complete in this genome)]
1. Nitrate => Nitrite. Nitrite + Acceptor + H2O <=> Nitrate + Reduced acceptor (R00798, EC 1.7.99.-). Catalysed by nitrate reductase (cytochrome): napA (UPTC3659_1230); nitrate reductase (cytochrome), electron transfer subunit: napB (UPTC3659_1227). Alternatively: 2 Ferrocytochrome + Nitrate <=> 2 Ferricytochrome + Nitrite + H2O (R03071, EC 1.9.6.1). Catalysed by nitrate reductase (cytochrome): napA.
2. Nitrite => Ammonia. Ammonia + 2 H2O + 6 Ferricytochrome c <=> Nitrite + 6 Ferrocytochrome c + 6 H+ (R05712, EC 1.7.2.2). Catalysed by nitrite reductase (cytochrome c-552): nrfA (UPTC3659_1236); cytochrome c nitrite reductase small subunit: nrfH (UPTC3659_1235).

[Further reactions]
- Ammonia => L-Glutamine. ATP + L-Glutamate + Ammonia <=> ADP + Orthophosphate + L-Glutamine (R00253, EC 6.3.1.2). Catalysed by glutamine synthetase: glnA (UPTC3659_1218).
- L-Glutamate <=> Ammonia. L-Glutamate + NADP+ + H2O <=> 2-Oxoglutarate + Ammonia + NADPH + H+ (R00248, EC 1.4.1.4). Catalysed by glutamate dehydrogenase (NADP+): gdhA (UPTC3659_1513).
- CO2 => HCO3-. HCO3- + H+ <=> CO2 + H2O (R10092, EC 4.2.1.1). Catalysed by carbonic anhydrase: canB (UPTC3659_1714); carbonic anhydrase: cah (UPTC3659_1725).
- 2-Nitropropane => Nitrite. Ethylnitronate + Oxygen + Reduced FMN <=> Acetaldehyde + Nitrite + FMN + H2O (R00025, EC 1.13.12.16). Catalysed by nitronate monooxygenase: npd (UPTC3659_0713).
- Nitrile => Ammonia. Nitrile + 2 H2O <=> Carboxylate + Ammonia (R00540, EC 3.5.5.1). Catalysed by nitrilase: UPTC3659_1374.

[Modules complete in this genome]
- Dissimilatory nitrate reduction, nitrate => ammonia (M00530)
